Fatty acid metabolism - Escherichia coli O8 IAI1 (commensal)
KEGG pathway ecr01212
Organism: Escherichia coli O8 IAI1 (commensal) (Prokaryotes > Bacteria > Enterobacteria > Escherichia)
Genes are placed on KEGG's reference pathway by orthology. The organism may not use every step.
Class: Pathway map

Fatty acid biosynthesis, elongation (module M00083, complete in this genome)
(1) Acetyl-[acyl-carrier protein] + Malonyl-[acyl-carrier protein] => Acetoacetyl-[acp]. Acetyl-[acyl-carrier protein] + Malonyl-[acyl-carrier protein] <=> Acetoacetyl-[acp] + CO2 + Acyl-carrier protein (R04355, EC 2.3.1.179, 2.3.1.41). Catalysed by 3-oxoacyl-[acyl-carrier-protein] synthase I: fabB (ECIAI1_2400); 3-oxoacyl-[acyl-carrier-protein] synthase II: fabF (ECIAI1_1130).
(2) Acetoacetyl-[acp] => (3R)-3-Hydroxybutanoyl-[acyl-carrier protein]. (3R)-3-Hydroxybutanoyl-[acyl-carrier protein] + NADP+ <=> Acetoacetyl-[acp] + NADPH + H+ (R04533, EC 1.1.1.100). Catalysed by 3-oxoacyl-[acyl-carrier protein] reductase: fabG (ECIAI1_1128).
(3) (3R)-3-Hydroxybutanoyl-[acyl-carrier protein] => But-2-enoyl-[acyl-carrier protein]. (3R)-3-Hydroxybutanoyl-[acyl-carrier protein] <=> But-2-enoyl-[acyl-carrier protein] + H2O (R04428, EC 4.2.1.59). Catalysed by 3-hydroxyacyl-[acyl-carrier protein] dehydratase / trans-2-decenoyl-[acyl-carrier protein] isomerase: fabA (ECIAI1_0995); 3-hydroxyacyl-[acyl-carrier-protein] dehydratase: fabZ (ECIAI1_0180).
(4) But-2-enoyl-[acyl-carrier protein] => Butyryl-[acp]. Butyryl-[acp] + NAD+ <=> But-2-enoyl-[acyl-carrier protein] + NADH + H+ (R04429, EC 1.3.1.9). Catalysed by enoyl-[acyl-carrier protein] reductase I: fabI (ECIAI1_1313). Alternatively: Butyryl-[acp] + NADP+ <=> But-2-enoyl-[acyl-carrier protein] + NADPH + H+ (R04430, EC 1.3.1.10). Catalysed by enoyl-[acyl-carrier protein] reductase I: fabI.
(5) Butyryl-[acp] + Malonyl-[acyl-carrier protein] => 3-Oxohexanoyl-[acp]. Butyryl-[acp] + Malonyl-[acyl-carrier protein] <=> 3-Oxohexanoyl-[acp] + CO2 + Acyl-carrier protein (R04952, EC 2.3.1.179, 2.3.1.41). Catalysed by 3-oxoacyl-[acyl-carrier-protein] synthase I: fabB; 3-oxoacyl-[acyl-carrier-protein] synthase II: fabF.
(6) 3-Oxohexanoyl-[acp] => (3R)-3-Hydroxyhexanoyl-[acyl-carrier protein]. (3R)-3-Hydroxyhexanoyl-[acyl-carrier protein] + NADP+ <=> 3-Oxohexanoyl-[acp] + NADPH + H+ (R04953, EC 1.1.1.100). Catalysed by 3-oxoacyl-[acyl-carrier protein] reductase: fabG.
(7) (3R)-3-Hydroxyhexanoyl-[acyl-carrier protein] => trans-Hex-2-enoyl-[acp]. (3R)-3-Hydroxyhexanoyl-[acyl-carrier protein] <=> trans-Hex-2-enoyl-[acp] + H2O (R04954, EC 4.2.1.59). Catalysed by 3-hydroxyacyl-[acyl-carrier protein] dehydratase / trans-2-decenoyl-[acyl-carrier protein] isomerase: fabA; 3-hydroxyacyl-[acyl-carrier-protein] dehydratase: fabZ.
(8) trans-Hex-2-enoyl-[acp] => Hexanoyl-[acp]. Hexanoyl-[acp] + NAD+ <=> trans-Hex-2-enoyl-[acp] + NADH + H+ (R04955, EC 1.3.1.9). Catalysed by enoyl-[acyl-carrier protein] reductase I: fabI. Alternatively: Hexanoyl-[acp] + NADP+ <=> trans-Hex-2-enoyl-[acp] + NADPH + H+ (R04956, EC 1.3.1.10). Catalysed by enoyl-[acyl-carrier protein] reductase I: fabI.
(9) Hexanoyl-[acp] + Malonyl-[acyl-carrier protein] => 3-Oxooctanoyl-[acp]. Hexanoyl-[acp] + Malonyl-[acyl-carrier protein] <=> 3-Oxooctanoyl-[acp] + CO2 + Acyl-carrier protein (R04957, EC 2.3.1.179, 2.3.1.41). Catalysed by 3-oxoacyl-[acyl-carrier-protein] synthase I: fabB; 3-oxoacyl-[acyl-carrier-protein] synthase II: fabF.
(10) 3-Oxooctanoyl-[acp] => (3R)-3-Hydroxyoctanoyl-[acyl-carrier protein]. (3R)-3-Hydroxyoctanoyl-[acyl-carrier protein] + NADP+ <=> 3-Oxooctanoyl-[acp] + NADPH + H+ (R04536, EC 1.1.1.100). Catalysed by 3-oxoacyl-[acyl-carrier protein] reductase: fabG.
(11) (3R)-3-Hydroxyoctanoyl-[acyl-carrier protein] => trans-Oct-2-enoyl-[acp]. (3R)-3-Hydroxyoctanoyl-[acyl-carrier protein] <=> trans-Oct-2-enoyl-[acp] + H2O (R04537, EC 4.2.1.59). Catalysed by 3-hydroxyacyl-[acyl-carrier protein] dehydratase / trans-2-decenoyl-[acyl-carrier protein] isomerase: fabA; 3-hydroxyacyl-[acyl-carrier-protein] dehydratase: fabZ.
(12) trans-Oct-2-enoyl-[acp] => Octanoyl-[acp]. Octanoyl-[acp] + NAD+ <=> trans-Oct-2-enoyl-[acp] + NADH + H+ (R04958, EC 1.3.1.9). Catalysed by enoyl-[acyl-carrier protein] reductase I: fabI. Alternatively: Octanoyl-[acp] + NADP+ <=> trans-Oct-2-enoyl-[acp] + NADPH + H+ (R04959, EC 1.3.1.10). Catalysed by enoyl-[acyl-carrier protein] reductase I: fabI.
(13) Octanoyl-[acp] + Malonyl-[acyl-carrier protein] => 3-Oxodecanoyl-[acp]. Octanoyl-[acp] + Malonyl-[acyl-carrier protein] <=> 3-Oxodecanoyl-[acp] + CO2 + Acyl-carrier protein (R04960, EC 2.3.1.179, 2.3.1.41). Catalysed by 3-oxoacyl-[acyl-carrier-protein] synthase I: fabB; 3-oxoacyl-[acyl-carrier-protein] synthase II: fabF.
(14) 3-Oxodecanoyl-[acp] => (3R)-3-Hydroxydecanoyl-[acyl-carrier protein]. (3R)-3-Hydroxydecanoyl-[acyl-carrier protein] + NADP+ <=> 3-Oxodecanoyl-[acp] + NADPH (R04534, EC 1.1.1.100). Catalysed by 3-oxoacyl-[acyl-carrier protein] reductase: fabG.
(15) (3R)-3-Hydroxydecanoyl-[acyl-carrier protein] => trans-Dec-2-enoyl-[acp]. (3R)-3-Hydroxydecanoyl-[acyl-carrier protein] <=> trans-Dec-2-enoyl-[acp] + H2O (R04535, EC 4.2.1.59). Catalysed by 3-hydroxyacyl-[acyl-carrier protein] dehydratase / trans-2-decenoyl-[acyl-carrier protein] isomerase: fabA; 3-hydroxyacyl-[acyl-carrier-protein] dehydratase: fabZ.
(16) trans-Dec-2-enoyl-[acp] => Decanoyl-[acp]. Decanoyl-[acp] + NAD+ <=> trans-Dec-2-enoyl-[acp] + NADH + H+ (R04961, EC 1.3.1.9). Catalysed by enoyl-[acyl-carrier protein] reductase I: fabI. Alternatively: Decanoyl-[acp] + NADP+ <=> trans-Dec-2-enoyl-[acp] + NADPH + H+ (R04962, EC 1.3.1.10). Catalysed by enoyl-[acyl-carrier protein] reductase I: fabI.
(17) Decanoyl-[acp] + Malonyl-[acyl-carrier protein] => 3-Oxododecanoyl-[acp]. Decanoyl-[acp] + Malonyl-[acyl-carrier protein] <=> 3-Oxododecanoyl-[acp] + CO2 + Acyl-carrier protein (R04963, EC 2.3.1.179, 2.3.1.41). Catalysed by 3-oxoacyl-[acyl-carrier-protein] synthase I: fabB; 3-oxoacyl-[acyl-carrier-protein] synthase II: fabF.
(18) 3-Oxododecanoyl-[acp] => (3R)-3-Hydroxydodecanoyl-[acyl-carrier protein]. (3R)-3-Hydroxydodecanoyl-[acyl-carrier protein] + NADP+ <=> 3-Oxododecanoyl-[acp] + NADPH + H+ (R04964, EC 1.1.1.100). Catalysed by 3-oxoacyl-[acyl-carrier protein] reductase: fabG.
(19) (3R)-3-Hydroxydodecanoyl-[acyl-carrier protein] => trans-Dodec-2-enoyl-[acp]. (3R)-3-Hydroxydodecanoyl-[acyl-carrier protein] <=> trans-Dodec-2-enoyl-[acp] + H2O (R04965, EC 4.2.1.59). Catalysed by 3-hydroxyacyl-[acyl-carrier protein] dehydratase / trans-2-decenoyl-[acyl-carrier protein] isomerase: fabA; 3-hydroxyacyl-[acyl-carrier-protein] dehydratase: fabZ.
(20) trans-Dodec-2-enoyl-[acp] => Dodecanoyl-[acyl-carrier protein]. Dodecanoyl-[acyl-carrier protein] + NAD+ <=> trans-Dodec-2-enoyl-[acp] + NADH + H+ (R04724, EC 1.3.1.9). Catalysed by enoyl-[acyl-carrier protein] reductase I: fabI. Alternatively: Dodecanoyl-[acyl-carrier protein] + NADP+ <=> trans-Dodec-2-enoyl-[acp] + NADPH + H+ (R04725, EC 1.3.1.10). Catalysed by enoyl-[acyl-carrier protein] reductase I: fabI.
(21) Dodecanoyl-[acyl-carrier protein] + Malonyl-[acyl-carrier protein] => 3-Oxotetradecanoyl-[acp]. Dodecanoyl-[acyl-carrier protein] + Malonyl-[acyl-carrier protein] <=> 3-Oxotetradecanoyl-[acp] + CO2 + Acyl-carrier protein (R04726, EC 2.3.1.179, 2.3.1.41). Catalysed by 3-oxoacyl-[acyl-carrier-protein] synthase I: fabB; 3-oxoacyl-[acyl-carrier-protein] synthase II: fabF.
(22) 3-Oxotetradecanoyl-[acp] => (3R)-3-Hydroxytetradecanoyl-[acyl-carrier protein]. (3R)-3-Hydroxytetradecanoyl-[acyl-carrier protein] + NADP+ <=> 3-Oxotetradecanoyl-[acp] + NADPH + H+ (R04566, EC 1.1.1.100). Catalysed by 3-oxoacyl-[acyl-carrier protein] reductase: fabG.
(23) (3R)-3-Hydroxytetradecanoyl-[acyl-carrier protein] => trans-Tetradec-2-enoyl-[acp]. (3R)-3-Hydroxytetradecanoyl-[acyl-carrier protein] <=> trans-Tetradec-2-enoyl-[acp] + H2O (R04568, EC 4.2.1.59). Catalysed by 3-hydroxyacyl-[acyl-carrier protein] dehydratase / trans-2-decenoyl-[acyl-carrier protein] isomerase: fabA; 3-hydroxyacyl-[acyl-carrier-protein] dehydratase: fabZ.
(24) trans-Tetradec-2-enoyl-[acp] => Tetradecanoyl-[acp]. Tetradecanoyl-[acp] + NAD+ <=> trans-Tetradec-2-enoyl-[acp] + NADH + H+ (R04966, EC 1.3.1.9). Catalysed by enoyl-[acyl-carrier protein] reductase I: fabI. Alternatively: Tetradecanoyl-[acp] + NADP+ <=> trans-Tetradec-2-enoyl-[acp] + NADPH + H+ (R04967, EC 1.3.1.10). Catalysed by enoyl-[acyl-carrier protein] reductase I: fabI.
(25) Tetradecanoyl-[acp] + Malonyl-[acyl-carrier protein] => 3-Oxohexadecanoyl-[acp]. Tetradecanoyl-[acp] + Malonyl-[acyl-carrier protein] <=> 3-Oxohexadecanoyl-[acp] + CO2 + Acyl-carrier protein (R04968, EC 2.3.1.179, 2.3.1.41). Catalysed by 3-oxoacyl-[acyl-carrier-protein] synthase I: fabB; 3-oxoacyl-[acyl-carrier-protein] synthase II: fabF.
(26) 3-Oxohexadecanoyl-[acp] => (3R)-3-Hydroxypalmitoyl-[acyl-carrier protein]. (3R)-3-Hydroxypalmitoyl-[acyl-carrier protein] + NADP+ <=> 3-Oxohexadecanoyl-[acp] + NADPH + H+ (R04543, EC 1.1.1.100). Catalysed by 3-oxoacyl-[acyl-carrier protein] reductase: fabG.
(27) (3R)-3-Hydroxypalmitoyl-[acyl-carrier protein] => trans-Hexadec-2-enoyl-[acp]. (3R)-3-Hydroxypalmitoyl-[acyl-carrier protein] <=> trans-Hexadec-2-enoyl-[acp] + H2O (R04544, EC 4.2.1.59). Catalysed by 3-hydroxyacyl-[acyl-carrier protein] dehydratase / trans-2-decenoyl-[acyl-carrier protein] isomerase: fabA; 3-hydroxyacyl-[acyl-carrier-protein] dehydratase: fabZ.
(28) trans-Hexadec-2-enoyl-[acp] => Hexadecanoyl-[acp]. Hexadecanoyl-[acp] + NAD+ <=> trans-Hexadec-2-enoyl-[acp] + NADH + H+ (R04969, EC 1.3.1.9). Catalysed by enoyl-[acyl-carrier protein] reductase I: fabI. Alternatively: Hexadecanoyl-[acp] + NADP+ <=> trans-Hexadec-2-enoyl-[acp] + NADPH + H+ (R04970, EC 1.3.1.10). Catalysed by enoyl-[acyl-carrier protein] reductase I: fabI.

beta-Oxidation (module M00087, complete in this genome)
(1) Palmitoyl-CoA => trans-Hexadec-2-enoyl-CoA. Palmitoyl-CoA + FAD <=> trans-Hexadec-2-enoyl-CoA + FADH2 (R01279, EC 1.3.99.-). Catalysed by acyl-CoA dehydrogenase: fadE (ECIAI1_0261).
(2) trans-Hexadec-2-enoyl-CoA <=> (S)-3-Hydroxyhexadecanoyl-CoA. (S)-3-Hydroxyhexadecanoyl-CoA <=> trans-Hexadec-2-enoyl-CoA + H2O (R04738, EC 4.2.1.17). Catalysed by enoyl-CoA hydratase: paaF (ECIAI1_1393); 3-hydroxyacyl-CoA dehydrogenase / enoyl-CoA hydratase / 3-hydroxybutyryl-CoA epimerase: yfcX (ECIAI1_2418); 3-hydroxyacyl-CoA dehydrogenase / enoyl-CoA hydratase / 3-hydroxybutyryl-CoA epimerase / enoyl-CoA isomerase: fadB (ECIAI1_4039).
(3) (S)-3-Hydroxyhexadecanoyl-CoA <=> 3-Oxopalmitoyl-CoA. (S)-3-Hydroxyhexadecanoyl-CoA + NAD+ <=> 3-Oxopalmitoyl-CoA + NADH + H+ (R04737, EC 1.1.1.35). Catalysed by 3-hydroxyacyl-CoA dehydrogenase / enoyl-CoA hydratase / 3-hydroxybutyryl-CoA epimerase: yfcX; 3-hydroxyacyl-CoA dehydrogenase / enoyl-CoA hydratase / 3-hydroxybutyryl-CoA epimerase / enoyl-CoA isomerase: fadB.
(4) 3-Oxopalmitoyl-CoA <=> Tetradecanoyl-CoA + Acetyl-CoA. Tetradecanoyl-CoA + Acetyl-CoA <=> CoA + 3-Oxopalmitoyl-CoA (R03991, EC 2.3.1.16). Catalysed by acetyl-CoA acyltransferase: yfcY (ECIAI1_2419), fadA (ECIAI1_4038).
(5) Tetradecanoyl-CoA => trans-Tetradec-2-enoyl-CoA. Tetradecanoyl-CoA + FAD <=> trans-Tetradec-2-enoyl-CoA + FADH2 (R03990, EC 1.3.99.-). Catalysed by acyl-CoA dehydrogenase: fadE.
(6) trans-Tetradec-2-enoyl-CoA <=> (S)-3-Hydroxytetradecanoyl-CoA. (S)-3-Hydroxytetradecanoyl-CoA <=> trans-Tetradec-2-enoyl-CoA + H2O (R04740, EC 4.2.1.17). Catalysed by enoyl-CoA hydratase: paaF; 3-hydroxyacyl-CoA dehydrogenase / enoyl-CoA hydratase / 3-hydroxybutyryl-CoA epimerase: yfcX; 3-hydroxyacyl-CoA dehydrogenase / enoyl-CoA hydratase / 3-hydroxybutyryl-CoA epimerase / enoyl-CoA isomerase: fadB.
(7) (S)-3-Hydroxytetradecanoyl-CoA <=> 3-Oxotetradecanoyl-CoA. (S)-3-Hydroxytetradecanoyl-CoA + NAD+ <=> 3-Oxotetradecanoyl-CoA + NADH (R04739, EC 1.1.1.35). Catalysed by 3-hydroxyacyl-CoA dehydrogenase / enoyl-CoA hydratase / 3-hydroxybutyryl-CoA epimerase: yfcX; 3-hydroxyacyl-CoA dehydrogenase / enoyl-CoA hydratase / 3-hydroxybutyryl-CoA epimerase / enoyl-CoA isomerase: fadB.
(8) 3-Oxotetradecanoyl-CoA <=> Lauroyl-CoA + Acetyl-CoA. Lauroyl-CoA + Acetyl-CoA <=> CoA + 3-Oxotetradecanoyl-CoA (R03858, EC 2.3.1.16). Catalysed by acetyl-CoA acyltransferase: yfcY, fadA.
(9) Lauroyl-CoA => 2-trans-Dodecenoyl-CoA. Lauroyl-CoA + FAD <=> 2-trans-Dodecenoyl-CoA + FADH2 (R03857, EC 1.3.99.-). Catalysed by acyl-CoA dehydrogenase: fadE.
(10) 2-trans-Dodecenoyl-CoA <=> (S)-3-Hydroxydodecanoyl-CoA. (S)-3-Hydroxydodecanoyl-CoA <=> 2-trans-Dodecenoyl-CoA + H2O (R04170, EC 4.2.1.17). Catalysed by enoyl-CoA hydratase: paaF; 3-hydroxyacyl-CoA dehydrogenase / enoyl-CoA hydratase / 3-hydroxybutyryl-CoA epimerase: yfcX; 3-hydroxyacyl-CoA dehydrogenase / enoyl-CoA hydratase / 3-hydroxybutyryl-CoA epimerase / enoyl-CoA isomerase: fadB.
(11) (S)-3-Hydroxydodecanoyl-CoA <=> 3-Oxododecanoyl-CoA. (S)-3-Hydroxydodecanoyl-CoA + NAD+ <=> 3-Oxododecanoyl-CoA + NADH + H+ (R04741, EC 1.1.1.35). Catalysed by 3-hydroxyacyl-CoA dehydrogenase / enoyl-CoA hydratase / 3-hydroxybutyryl-CoA epimerase: yfcX; 3-hydroxyacyl-CoA dehydrogenase / enoyl-CoA hydratase / 3-hydroxybutyryl-CoA epimerase / enoyl-CoA isomerase: fadB.
(12) 3-Oxododecanoyl-CoA <=> Decanoyl-CoA + Acetyl-CoA. Decanoyl-CoA + Acetyl-CoA <=> CoA + 3-Oxododecanoyl-CoA (R04742, EC 2.3.1.16). Catalysed by acetyl-CoA acyltransferase: yfcY, fadA.
(13) Decanoyl-CoA => trans-Dec-2-enoyl-CoA. Decanoyl-CoA + FAD <=> trans-Dec-2-enoyl-CoA + FADH2 (R04754, EC 1.3.99.-). Catalysed by acyl-CoA dehydrogenase: fadE.
(14) trans-Dec-2-enoyl-CoA <=> (S)-Hydroxydecanoyl-CoA. (S)-Hydroxydecanoyl-CoA <=> trans-Dec-2-enoyl-CoA + H2O (R04744, EC 4.2.1.17). Catalysed by enoyl-CoA hydratase: paaF; 3-hydroxyacyl-CoA dehydrogenase / enoyl-CoA hydratase / 3-hydroxybutyryl-CoA epimerase: yfcX; 3-hydroxyacyl-CoA dehydrogenase / enoyl-CoA hydratase / 3-hydroxybutyryl-CoA epimerase / enoyl-CoA isomerase: fadB.
(15) (S)-Hydroxydecanoyl-CoA <=> 3-Oxodecanoyl-CoA. Reaction R04743. No gene is listed for this step.
(16) 3-Oxodecanoyl-CoA <=> Octanoyl-CoA + Acetyl-CoA. Octanoyl-CoA + Acetyl-CoA <=> CoA + 3-Oxodecanoyl-CoA (R03778, EC 2.3.1.16). Catalysed by acetyl-CoA acyltransferase: yfcY, fadA.
(17) Octanoyl-CoA => trans-Oct-2-enoyl-CoA. Octanoyl-CoA + FAD <=> trans-Oct-2-enoyl-CoA + FADH2 (R03777, EC 1.3.99.-). Catalysed by acyl-CoA dehydrogenase: fadE.
(18) trans-Oct-2-enoyl-CoA <=> (S)-3-Hydroxyoctanoyl-CoA. (S)-3-Hydroxyoctanoyl-CoA <=> trans-Oct-2-enoyl-CoA + H2O (R04746, EC 4.2.1.17). Catalysed by enoyl-CoA hydratase: paaF; 3-hydroxyacyl-CoA dehydrogenase / enoyl-CoA hydratase / 3-hydroxybutyryl-CoA epimerase: yfcX; 3-hydroxyacyl-CoA dehydrogenase / enoyl-CoA hydratase / 3-hydroxybutyryl-CoA epimerase / enoyl-CoA isomerase: fadB.
(19) (S)-3-Hydroxyoctanoyl-CoA <=> 3-Oxooctanoyl-CoA. (S)-3-Hydroxyoctanoyl-CoA + NAD+ <=> 3-Oxooctanoyl-CoA + NADH + H+ (R04745, EC 1.1.1.35). Catalysed by 3-hydroxyacyl-CoA dehydrogenase / enoyl-CoA hydratase / 3-hydroxybutyryl-CoA epimerase: yfcX; 3-hydroxyacyl-CoA dehydrogenase / enoyl-CoA hydratase / 3-hydroxybutyryl-CoA epimerase / enoyl-CoA isomerase: fadB.
(20) 3-Oxooctanoyl-CoA <=> Hexanoyl-CoA + Acetyl-CoA. Hexanoyl-CoA + Acetyl-CoA <=> CoA + 3-Oxooctanoyl-CoA (R04747, EC 2.3.1.16). Catalysed by acetyl-CoA acyltransferase: yfcY, fadA.
(21) Hexanoyl-CoA => trans-Hex-2-enoyl-CoA. Hexanoyl-CoA + FAD <=> trans-Hex-2-enoyl-CoA + FADH2 (R04751, EC 1.3.99.-). Catalysed by acyl-CoA dehydrogenase: fadE.
(22) trans-Hex-2-enoyl-CoA <=> (S)-Hydroxyhexanoyl-CoA. (S)-Hydroxyhexanoyl-CoA <=> trans-Hex-2-enoyl-CoA + H2O (R04749, EC 4.2.1.17). Catalysed by enoyl-CoA hydratase: paaF; 3-hydroxyacyl-CoA dehydrogenase / enoyl-CoA hydratase / 3-hydroxybutyryl-CoA epimerase: yfcX; 3-hydroxyacyl-CoA dehydrogenase / enoyl-CoA hydratase / 3-hydroxybutyryl-CoA epimerase / enoyl-CoA isomerase: fadB.
(23) (S)-Hydroxyhexanoyl-CoA <=> 3-Oxohexanoyl-CoA. (S)-Hydroxyhexanoyl-CoA + NAD+ <=> 3-Oxohexanoyl-CoA + NADH + H+ (R04748, EC 1.1.1.35). Catalysed by 3-hydroxyacyl-CoA dehydrogenase / enoyl-CoA hydratase / 3-hydroxybutyryl-CoA epimerase: yfcX; 3-hydroxyacyl-CoA dehydrogenase / enoyl-CoA hydratase / 3-hydroxybutyryl-CoA epimerase / enoyl-CoA isomerase: fadB.
(24) 3-Oxohexanoyl-CoA <=> Butanoyl-CoA + Acetyl-CoA. Acetyl-CoA + Butanoyl-CoA <=> CoA + 3-Oxohexanoyl-CoA (R01177, EC 2.3.1.16, 2.3.1.9). Catalysed by acetyl-CoA C-acetyltransferase: ECIAI1_1489, yqeF (ECIAI1_2954); acetyl-CoA acyltransferase: yfcY, fadA.
(25) Butanoyl-CoA <=> Crotonoyl-CoA. Butanoyl-CoA + FAD <=> FADH2 + Crotonoyl-CoA (R01175, EC 1.3.99.-). Catalysed by acyl-CoA dehydrogenase: fadE.
(26) Crotonoyl-CoA <=> (S)-3-Hydroxybutanoyl-CoA. (S)-3-Hydroxybutanoyl-CoA <=> Crotonoyl-CoA + H2O (R03026, EC 4.2.1.17). Catalysed by enoyl-CoA hydratase: paaF; 3-hydroxyacyl-CoA dehydrogenase / enoyl-CoA hydratase / 3-hydroxybutyryl-CoA epimerase: yfcX; 3-hydroxyacyl-CoA dehydrogenase / enoyl-CoA hydratase / 3-hydroxybutyryl-CoA epimerase / enoyl-CoA isomerase: fadB.
(27) (S)-3-Hydroxybutanoyl-CoA <=> Acetoacetyl-CoA. (S)-3-Hydroxybutanoyl-CoA + NAD+ <=> Acetoacetyl-CoA + NADH + H+ (R01975, EC 1.1.1.35). Catalysed by 3-hydroxyacyl-CoA dehydrogenase / enoyl-CoA hydratase / 3-hydroxybutyryl-CoA epimerase: yfcX; 3-hydroxyacyl-CoA dehydrogenase / enoyl-CoA hydratase / 3-hydroxybutyryl-CoA epimerase / enoyl-CoA isomerase: fadB.
(28) Acetoacetyl-CoA <=> Acetyl-CoA. 2 Acetyl-CoA <=> CoA + Acetoacetyl-CoA (R00238, EC 2.3.1.16, 2.3.1.9). Catalysed by acetyl-CoA C-acetyltransferase: ECIAI1_1489, yqeF; acetyl-CoA acyltransferase: yfcY, fadA.

Fatty acid biosynthesis, initiation (module M00082, complete in this genome)
(1) Acetyl-CoA => Malonyl-CoA. ATP + Acetyl-CoA + HCO3- <=> ADP + Orthophosphate + Malonyl-CoA (R00742, EC 6.4.1.2). Catalysed by acetyl-CoA carboxylase, biotin carboxylase subunit: accC (ECIAI1_3399); acetyl-CoA carboxylase carboxyl transferase subunit alpha: accA (ECIAI1_0185); acetyl-CoA carboxylase carboxyl transferase subunit beta: accD (ECIAI1_2393); acetyl-CoA carboxylase biotin carboxyl carrier protein: accB (ECIAI1_3398).
(2) Malonyl-CoA => Malonyl-[acyl-carrier protein]. Malonyl-CoA + Acyl-carrier protein <=> CoA + Malonyl-[acyl-carrier protein] (R01626, EC 2.3.1.39). Catalysed by [acyl-carrier-protein] S-malonyltransferase: fabD (ECIAI1_1127).
(3) From the substrate of step 1: Acetyl-CoA => Acetyl-[acyl-carrier protein]. Reaction R01624. No gene is listed for this step.
(4) Acetyl-[acyl-carrier protein] + Malonyl-[acyl-carrier protein] => Acetoacetyl-[acp]. Reaction R04355 (fabB, fabF), as in step 1 of module M00083.
  Alternative to steps 3-4: Acetyl-CoA + Malonyl-[acyl-carrier protein] => Acetoacetyl-[acp]. Acetyl-CoA + Malonyl-[acyl-carrier protein] <=> Acetoacetyl-[acp] + CoA + CO2 (R10707, EC 2.3.1.180). Catalysed by 3-oxoacyl-[acyl-carrier-protein] synthase III: fabH (ECIAI1_1126).

Further reactions
  Hexadecanoic acid => Palmitoyl-CoA. ATP + Hexadecanoic acid + CoA <=> AMP + Palmitoyl-CoA + Diphosphate (R01280, EC 6.2.1.3). Catalysed by long-chain-fatty-acid---CoA ligase: fadD (ECIAI1_1874).
  Hexadecanoyl-[acp] => 3-Oxostearoyl-[acp]. Hexadecanoyl-[acp] + Malonyl-[acyl-carrier protein] <=> 3-Oxostearoyl-[acp] + Acyl-carrier protein + CO2 (R07762, EC 2.3.1.179, 2.3.1.41). Catalysed by 3-oxoacyl-[acyl-carrier-protein] synthase I: fabB; 3-oxoacyl-[acyl-carrier-protein] synthase II: fabF.
  3-Oxostearoyl-[acp] => (3R)-3-Hydroxyoctadecanoyl-[acyl-carrier protein]. 3-Oxostearoyl-[acp] + NADPH + H+ <=> (3R)-3-Hydroxyoctadecanoyl-[acyl-carrier protein] + NADP+ (R07763, EC 1.1.1.100). Catalysed by 3-oxoacyl-[acyl-carrier protein] reductase: fabG.
  (3R)-3-Hydroxyoctadecanoyl-[acyl-carrier protein] => (2E)-Octadecenoyl-[acp]. (3R)-3-Hydroxyoctadecanoyl-[acyl-carrier protein] <=> (2E)-Octadecenoyl-[acp] + H2O (R07764, EC 2.3.1.-, 4.2.1.-). Catalysed by 3-hydroxyacyl-[acyl-carrier-protein] dehydratase: fabZ.
  (2E)-Octadecenoyl-[acp] => Octadecanoyl-[acyl-carrier protein]. (2E)-Octadecenoyl-[acp] + NADH + H+ <=> Octadecanoyl-[acyl-carrier protein] + NAD+ (R07765, EC 1.3.1.9). Catalysed by enoyl-[acyl-carrier protein] reductase I: fabI.

Modules complete in this genome
  beta-Oxidation, acyl-CoA synthesis (M00086)
  Fatty acid biosynthesis, initiation (M00082)
  Fatty acid biosynthesis, elongation (M00083)
  beta-Oxidation (M00087)
